De Novo Triacylglycerol Biosynthesis TG(a-21:0/a-25:0/i-21:0) (SMP0038384, PW039288)

Organism: Homo sapiens
Category: Metabolic

Summary
A triglyceride (TG, triacylglycerol, TAG, or triacylglyceride) is an ester derived from glycerol and three fatty acids. Triglycerides are the main constituents of body fat in humans and other animals, as well as vegetable fat. They are also present in the blood to enable the bidirectional transference of adipose fat and blood glucose from the liver, and are a major component of human skin oils. (Wikipedia) De novo biosynthesis of triglycerides is also known as the phosphatidic acid pathway, and it is mainly associated with the liver and adipose tissue. All membrane-localized enzymes are coloured dark green in the image. First, dihydroxyacetone phosphate (or glycerone phosphate) from glycolysis is used by the cytosolic enzyme glycerol-3-phosphate dehydrogenase [NAD(+)] to synthesize sn-glycerol 3-phosphate. Second, the mitochondrial outer membrane enzyme glycerol-3-phosphate acyltransferase esterifies an acyl-group to the sn-1 position of sn-glycerol 3-phosphate to form 1-acyl-sn-glycerol 3-phosphate (lysophosphatidic acid or LPA). The next three steps are localized to the endoplasmic reticulum membrane. The enzyme 1-acyl-sn-glycerol-3-phosphate acyltransferase converts LPA into phosphatidic acid (1,2-diacyl-sn-glycerol 3-phosphate) by esterifying an acyl-group to the sn-2 position of the glycerol backbone. Next, magnesium-dependent phosphatidate phosphatase catalyzes the conversion of phosphatidic acid into diacylglycerol. Last, the enzyme diacylglycerol O-acyltransferase synthesizes triacylglycerol from diacylglycerol and a fatty acyl-CoA.

Reactions
1. NADH + Dihydroxyacetone phosphate + Hydrogen Ion => NAD + Glycerol 3-phosphate; catalysed by Glycerol-3-phosphate dehydrogenase [NAD(+)], cytoplasmic (GPD1)
2. Anteisoheneicosanoyl-CoA + Glycerol 3-phosphate => Coenzyme A + LPA(a-21:0/0:0); catalysed by Glycerol-3-phosphate acyltransferase 1, mitochondrial (GPAM)
3. Anteisopentacosanoyl-CoA + LPA(a-21:0/0:0) => Coenzyme A + PA(a-21:0/a-25:0); catalysed by 1-acyl-sn-glycerol-3-phosphate acyltransferase alpha (AGPAT1)
4. Water + PA(a-21:0/a-25:0) => DG(a-21:0/a-25:0/0:0) + Phosphate; catalysed by Phosphatidate phosphatase LPIN1 (LPIN1)
5. Isoheneicosanoyl-CoA + DG(a-21:0/a-25:0/0:0) => Coenzyme A + TG(a-21:0/a-25:0/i-21:0); catalysed by Diacylglycerol O-acyltransferase 1 (DGAT1)

Linked pathways
Glycolysis via Dihydroxyacetone phosphate

Proteins
Glycerol-3-phosphate acyltransferase 1, mitochondrial (GPAM, Q9HCL2); Glycerol-3-phosphate dehydrogenase [NAD(+)], cytoplasmic (GPD1, P21695); 1-acyl-sn-glycerol-3-phosphate acyltransferase alpha (AGPAT1, Q99943); Diacylglycerol O-acyltransferase 1 (DGAT1, O75907); Phosphatidate phosphatase LPIN1 (LPIN1, Q14693)

Metabolites
Anteisoheneicosanoyl-CoA; Anteisopentacosanoyl-CoA; Coenzyme A; DG(a-21:0/a-25:0/0:0); Dihydroxyacetone phosphate; Glycerol 3-phosphate; Hydrogen Ion; Isoheneicosanoyl-CoA; LPA(a-21:0/0:0); NAD; NADH; PA(a-21:0/a-25:0); Phosphate; TG(a-21:0/a-25:0/i-21:0); Water

References
PMID 18238778, PMID 21873652, PMID 16214399, PMID 8944226, PMID 24549054, PMID 7772607, PMID 14702039, PMID 17974005